Microbial metabolism in diverse environments - Methanoculleus submarinus (part 2 of 2)
KEGG pathway msum01120
Organism: Methanoculleus submarinus (Prokaryotes > Archaea > Methanobacteriota > Methanoculleus)
Derived from the reference map by orthology, which does not show that the pathway is active here.

Further reactions:
- 2-Phospho-D-glycerate <=> Phosphoenolpyruvate. 2-Phospho-D-glycerate <=> Phosphoenolpyruvate + H2O (R00658, EC 4.2.1.11). Catalysed by enolase 1/2/3: eno (OH143_03270), eno (OH143_10535).
- D-Fructose 6-phosphate <=> alpha-D-Glucose 6-phosphate. alpha-D-Glucose 6-phosphate <=> D-Fructose 6-phosphate (R13199, EC 5.3.1.9). Catalysed by glucose-6-phosphate isomerase, archaeal: OH143_09140.
- alpha-D-Glucose 6-phosphate <=> beta-D-Glucose 6-phosphate (R02739, EC 5.3.1.9). Catalysed by glucose-6-phosphate isomerase, archaeal: OH143_09140.
- Phenylacetic acid <=> Phenylacetyl-CoA. ATP + Phenylacetic acid + CoA <=> AMP + Diphosphate + Phenylacetyl-CoA (R02539, EC 6.2.1.30). Catalysed by phenylacetate-CoA ligase: OH143_10465, OH143_10470.
- Acetate <=> Acetyl-CoA. ATP + Acetate + CoA <=> AMP + Diphosphate + Acetyl-CoA (R00235, EC 6.2.1.1). Catalysed by acetyl-CoA synthetase: OH143_00490, acs (OH143_01170), acs (OH143_06980), OH143_12495.
- 10-Formyltetrahydrofolate <=> 5,10-Methenyltetrahydrofolate. 5,10-Methenyltetrahydrofolate + H2O <=> 10-Formyltetrahydrofolate + H+ (R01655, EC 3.5.4.9). Catalysed by methylenetetrahydrofolate dehydrogenase (NADP+) / methenyltetrahydrofolate cyclohydrolase: folD (OH143_03420).
- 5,10-Methenyltetrahydrofolate <=> 5,10-Methylenetetrahydrofolate. 5,10-Methylenetetrahydrofolate + NADP+ <=> 5,10-Methenyltetrahydrofolate + NADPH (R01220, EC 1.5.1.5). Catalysed by methylenetetrahydrofolate dehydrogenase (NADP+) / methenyltetrahydrofolate cyclohydrolase: folD.
- (2R)-3-Sulfolactate <=> 3-Sulfopyruvate. (2R)-3-Sulfolactate + NAD+ <=> 3-Sulfopyruvate + NADH + H+ (R07136, EC 1.1.1.37). Catalysed by malate dehydrogenase: OH143_06495, OH143_10695.
- 3-Sulfopyruvate <=> Sulfoacetaldehyde. 3-Sulfopyruvate <=> Sulfoacetaldehyde + CO2 (R05774, EC 4.1.1.79). Catalysed by sulfopyruvate decarboxylase: comE (OH143_07350).
- Sulfoacetaldehyde <=> Coenzyme M. [Protein]-S-sulfanyl-L-cysteine + Sulfoacetaldehyde + 4 Reduced ferredoxin + 4 H+ <=> [Protein]-L-cysteine + Coenzyme M + 4 Oxidized ferredoxin (R09153, EC 2.8.1.17). Catalysed by sulfoacetaldehyde sulfurtransferase: OH143_07340.
- D-Glyceraldehyde <=> D-Glycerate. D-Glyceraldehyde + H2O + Oxidized ferredoxin <=> D-Glycerate + H+ + Reduced ferredoxin (R08571, EC 1.2.7.5). Catalysed by aldehyde:ferredoxin oxidoreductase: OH143_08400.
- L-Aspartate <=> 4-Phospho-L-aspartate. ATP + L-Aspartate <=> ADP + 4-Phospho-L-aspartate (R00480, EC 2.7.2.4). Catalysed by aspartate kinase: OH143_07855.
- 4-Phospho-L-aspartate <=> L-Aspartate 4-semialdehyde. L-Aspartate 4-semialdehyde + Orthophosphate + NADP+ <=> 4-Phospho-L-aspartate + NADPH + H+ (R02291, EC 1.2.1.11). Catalysed by aspartate-semialdehyde dehydrogenase: asd (OH143_01490).
- D-Fructose 6-phosphate <=> D-Fructose 1,6-bisphosphate. ATP + D-Fructose 6-phosphate <=> ADP + D-Fructose 1,6-bisphosphate (R00756, EC 2.7.1.11). Catalysed by 6-phosphofructokinase 1: pfkA (OH143_11360); ATP-dependent phosphofructokinase / diphosphate-dependent phosphofructokinase: OH143_01065.
- 3'-Phosphoadenylyl sulfate <=> Sulfite. Thioredoxin + 3'-Phosphoadenylyl sulfate <=> Thioredoxin disulfide + Sulfite + Adenosine 3',5'-bisphosphate (R02021, EC 1.8.4.8). Catalysed by phosphoadenosine phosphosulfate reductase: OH143_12505.
- Sulfite <=> Hydrogen sulfide. Hydrogen sulfide + 3 NADP+ + 3 H2O <=> Sulfite + 3 NADPH + 3 H+ (R00858, EC 1.8.1.2). Catalysed by anaerobic sulfite reductase subunit C: OH143_10380.
- Acetylene <=> Ethylene. Acetylene + Reduced ferredoxin + 2 H+ + ATP + H2O <=> Ethylene + Oxidized ferredoxin + ADP + Orthophosphate (R05496, EC 1.18.6.1). Catalysed by nitrogenase iron protein NifH: cfbC (OH143_03945).
- Pyruvate <=> Phosphoenolpyruvate. ATP + Pyruvate <=> ADP + Phosphoenolpyruvate (R00200, EC 2.7.1.40). Catalysed by pyruvate kinase: pyk (OH143_09350).
- Phosphoenolpyruvate <=> Enolpyruvoyl-2-diphospho-5'-guanosine. Phosphoenolpyruvate + GTP <=> Enolpyruvoyl-2-diphospho-5'-guanosine + Diphosphate (R12646, EC 2.7.7.105). Catalysed by 2-phospho-L-lactate/phosphoenolpyruvate guanylyltransferase: cofC.
- Enolpyruvoyl-2-diphospho-5'-guanosine + 7,8-Didemethyl-8-hydroxy-5-deazariboflavin <=> Dehydro coenzyme F420-0. Enolpyruvoyl-2-diphospho-5'-guanosine + 7,8-Didemethyl-8-hydroxy-5-deazariboflavin <=> GMP + Dehydro coenzyme F420-0 (R12648, EC 2.7.8.28). Catalysed by LPPG:FO 2-phospho-L-lactate transferase: OH143_05005, cofD.
- Pyruvate <=> Acetyl-CoA. Pyruvate + CoA + NAD+ <=> Acetyl-CoA + CO2 + NADH + H+ (R00209, EC 1.2.1.104). Catalysed by dihydrolipoyl dehydrogenase: OH143_09165.
- L-Glutamate <=> L-Glutamine. 2 L-Glutamate + NADP+ <=> L-Glutamine + 2-Oxoglutarate + NADPH + H+ (R00114, EC 1.4.1.13). Catalysed by glutamate synthase (NADPH) small chain: gltA.
- 2-Oxoglutarate <=> Succinyl-CoA. 2-Oxoglutarate + CoA + NAD+ <=> Succinyl-CoA + CO2 + NADH + H+ (R08549, EC 1.2.1.105). Catalysed by dihydrolipoyl dehydrogenase: OH143_09165.
- L-Glutamate <=> L-Glutamyl-tRNA(Glu). tRNA(Glu) + L-Glutamate + ATP <=> L-Glutamyl-tRNA(Glu) + Diphosphate + AMP (R05578, EC 6.1.1.17). Catalysed by glutamyl-tRNA synthetase: OH143_03310.
- L-Glutamyl-tRNA(Glu) <=> (S)-4-Amino-5-oxopentanoate. L-Glutamyl-tRNA(Glu) + NADPH + H+ <=> (S)-4-Amino-5-oxopentanoate + tRNA(Glu) + NADP+ (R04109, EC 1.2.1.70). Catalysed by glutamyl-tRNA reductase: hemA (OH143_11630).
- (S)-4-Amino-5-oxopentanoate <=> 5-Aminolevulinate. 5-Aminolevulinate <=> (S)-4-Amino-5-oxopentanoate (R02272, EC 5.4.3.8). Catalysed by glutamate-1-semialdehyde 2,1-aminomutase: hemL (OH143_11640).
- 5-Aminolevulinate <=> Porphobilinogen. 2 5-Aminolevulinate <=> Porphobilinogen + 2 H2O (R00036, EC 4.2.1.24). Catalysed by porphobilinogen synthase: hemB (OH143_11635).
- Porphobilinogen <=> Hydroxymethylbilane. 4 Porphobilinogen + H2O <=> Hydroxymethylbilane + 4 Ammonia (R00084, EC 2.5.1.61). Catalysed by hydroxymethylbilane synthase: hemC (OH143_11645).
- Hydroxymethylbilane <=> Uroporphyrinogen III. Hydroxymethylbilane <=> Uroporphyrinogen III + H2O (R03165, EC 4.2.1.75). Catalysed by uroporphyrinogen-III synthase: OH143_09415.
- Uroporphyrinogen III <=> Precorrin 2. 2 S-Adenosyl-L-methionine + Uroporphyrinogen III <=> 2 S-Adenosyl-L-homocysteine + Precorrin 2 (R03194, EC 2.1.1.107). Catalysed by uroporphyrin-III C-methyltransferase: cobA (OH143_11650).
- 3-Phospho-D-glycerate <=> 3-Phosphonooxypyruvate. 3-Phospho-D-glycerate + NAD+ <=> 3-Phosphonooxypyruvate + NADH + H+ (R01513, EC 1.1.1.95). Catalysed by D-3-phosphoglycerate dehydrogenase / 2-oxoglutarate reductase: serA (OH143_03500).
- D-Fructose 6-phosphate <=> D-Fructose 1,6-bisphosphate. Diphosphate + D-Fructose 6-phosphate <=> Orthophosphate + D-Fructose 1,6-bisphosphate (R00764, EC 2.7.1.90). Catalysed by ATP-dependent phosphofructokinase / diphosphate-dependent phosphofructokinase: OH143_01065.
- D-Ribose 5-phosphate <=> 5-Phospho-alpha-D-ribose 1-diphosphate. ATP + D-Ribose 5-phosphate <=> AMP + 5-Phospho-alpha-D-ribose 1-diphosphate (R01049, EC 2.7.6.1). Catalysed by ribose-phosphate pyrophosphokinase: OH143_08140.
- L-Serine <=> O-Acetyl-L-serine. L-Serine + Acetyl-CoA <=> O-Acetyl-L-serine + CoA (R00586, EC 2.3.1.30). Catalysed by serine O-acetyltransferase: cysE (OH143_08970).
- Hydrogen sulfide + O-Acetyl-L-serine <=> Acetate + L-Cysteine. O-Acetyl-L-serine + Hydrogen sulfide <=> L-Cysteine + Acetate (R00897, EC 2.5.1.47). Catalysed by cysteine synthase: cysK (OH143_08965).
- L-Serine <=> 5,10-Methylenetetrahydromethanopterin. L-Serine + 5,6,7,8-Tetrahydromethanopterin <=> 5,10-Methylenetetrahydromethanopterin + Glycine + H2O (R09099, EC 2.1.2.1). Catalysed by glycine hydroxymethyltransferase: OH143_03415.
- 2-Phospho-D-glycerate <=> 3-Phospho-D-glycerate (R01518, EC 5.4.2.11, 5.4.2.12). Catalysed by 2,3-bisphosphoglycerate-dependent phosphoglycerate mutase: gpmA (OH143_11985); 2,3-bisphosphoglycerate-independent phosphoglycerate mutase: OH143_08820, OH143_10230.
- alpha-D-Glucose 6-phosphate <=> beta-D-Fructose 6-phosphate (R02740, EC 5.3.1.9). Catalysed by glucose-6-phosphate isomerase, archaeal: OH143_09140.
- 4-Hydroxybenzoate <=> Phenol. 4-Hydroxybenzoate <=> Phenol + CO2 (R01238, EC 4.1.1.61). Catalysed by flavin prenyltransferase: OH143_04985.
- Formate <=> CO2. Formate + Coenzyme F420 <=> CO2 + Reduced coenzyme F420 (R10797, EC 1.17.98.3). Catalysed by formate dehydrogenase (coenzyme F420) beta subunit: OH143_01115, OH143_01125, OH143_02325, OH143_11945; formate dehydrogenase (coenzyme F420) alpha subunit: fdhF.
- Formylmethanofuran <=> Formate. Formylmethanofuran + H2O <=> Formate + Methanofuran (R08060, EC 1.2.7.12). Catalysed by formylmethanofuran dehydrogenase subunit A: OH143_00155, OH143_08560, OH143_09815; formylmethanofuran dehydrogenase subunit B: OH143_00150, OH143_03370, OH143_08565, OH143_09820; formylmethanofuran dehydrogenase subunit C: OH143_00160, OH143_08555, OH143_09810; formylmethanofuran dehydrogenase subunit D: OH143_00145, OH143_08570, OH143_09825; 4Fe-4S ferredoxin: OH143_09850; 4Fe-4S ferredoxin: OH143_09855; formylmethanofuran dehydrogenase subunit E: OH143_06125, OH143_11955.
- Links Coenzyme M + 5-Methyl-H4SPT and 2-(Methylthio)ethanesulfonate + Tetrahydrosarcinapterin. 5-Methyl-H4SPT + Coenzyme M + 2 Sodium cation(side 1) <=> Tetrahydrosarcinapterin + 2-(Methylthio)ethanesulfonate + 2 Sodium cation(side 2) (R12291, EC 7.2.1.4). Catalysed by tetrahydromethanopterin S-methyltransferase subunit A: mtrA; tetrahydromethanopterin S-methyltransferase subunit B: mtrB; tetrahydromethanopterin S-methyltransferase subunit C: mtrC; tetrahydromethanopterin S-methyltransferase subunit D: mtrD; tetrahydromethanopterin S-methyltransferase subunit E: mtrE; tetrahydromethanopterin S-methyltransferase subunit F: OH143_09755; tetrahydromethanopterin S-methyltransferase subunit H: mtrH.
- Formaldehyde <=> 5,10-Methylenetetrahydromethanopterin. 5,6,7,8-Tetrahydromethanopterin + Formaldehyde <=> 5,10-Methylenetetrahydromethanopterin + H2O (R08058, EC 4.2.1.147). Catalysed by 5,6,7,8-tetrahydromethanopterin hydro-lyase: fae (OH143_11600); bifunctional enzyme Fae/Hps: OH143_12150.
- Coenzyme F420 <=> Reduced coenzyme F420. Coenzyme F420 + Hydrogen <=> Reduced coenzyme F420 (R03025, EC 1.12.98.1). Catalysed by coenzyme F420 hydrogenase subunit alpha: frhA (OH143_05155); coenzyme F420 hydrogenase subunit beta: frhB (OH143_05170), OH143_08360; coenzyme F420 hydrogenase subunit delta: frhD (OH143_05160); coenzyme F420 hydrogenase subunit gamma: frhG (OH143_05165).
- L-Aspartate 4-semialdehyde <=> (2S,4S)-4-Hydroxy-2,3,4,5-tetrahydrodipicolinate. L-Aspartate 4-semialdehyde + Pyruvate <=> (2S,4S)-4-Hydroxy-2,3,4,5-tetrahydrodipicolinate + H2O (R10147, EC 4.3.3.7). Catalysed by 4-hydroxy-tetrahydrodipicolinate synthase: dapA (OH143_01505).
- Ammonia <=> L-Glutamine. ATP + L-Glutamate + Ammonia <=> ADP + Orthophosphate + L-Glutamine (R00253, EC 6.3.1.2). Catalysed by glutamine synthetase: OH143_04960, OH143_05725, OH143_08380.
- Hydrogen sulfide <=> Sulfite. Sulfite + 3 NADH + 3 H+ <=> Hydrogen sulfide + 3 NAD+ + 3 H2O (R10146). Catalysed by anaerobic sulfite reductase subunit C: OH143_10380.
- Nitrogen <=> Ammonia. 16 ATP + Nitrogen + 8 Reduced ferredoxin + 8 H+ + 16 H2O <=> 16 Orthophosphate + 16 ADP + 8 Oxidized ferredoxin + 2 Ammonia + Hydrogen (R05185, EC 1.18.6.1). Catalysed by nitrogenase iron protein NifH: cfbC.
- Thiosulfate <=> Sulfite. Thiosulfate + Cyanide ion <=> Sulfite + Thiocyanate (R01931, EC 2.8.1.1). Catalysed by thiosulfate/3-mercaptopyruvate sulfurtransferase: OH143_01330.
- Carbamoyl phosphate <=> Ammonia + CO2. ATP + Ammonia + HCO3- <=> ADP + Carbamoyl phosphate + H2O (R00150, EC 2.7.2.2). Catalysed by carbamate kinase: arcC (OH143_07990).
- UDP-glucose <=> UDP-glucuronate. UDP-glucose + H2O + 2 NAD+ <=> UDP-glucuronate + 2 NADH + 2 H+ (R00286, EC 1.1.1.22). Catalysed by UDPglucose 6-dehydrogenase: OH143_07795.
- D-Fructose 1-phosphate <=> Glycerone phosphate. D-Fructose 1-phosphate <=> Glycerone phosphate + D-Glyceraldehyde (R02568, EC 4.1.2.13). Catalysed by fructose 1,6-bisphosphate aldolase/phosphatase: fbp; fructose-bisphosphate aldolase / 6-deoxy-5-ketofructose 1-phosphate synthase: OH143_01060; fructose-bisphosphate aldolase / 2-amino-3,7-dideoxy-D-threo-hept-6-ulosonate synthase: OH143_00745, OH143_00750.
- beta-D-Glucose <=> D-Glucono-1,5-lactone. beta-D-Glucose + NAD+ <=> D-Glucono-1,5-lactone + NADH + H+ (R01520, EC 1.1.1.47). Catalysed by glucose 1-dehydrogenase: OH143_04435.
- beta-D-Glucose <=> D-Glucono-1,5-lactone. beta-D-Glucose + NADP+ <=> D-Glucono-1,5-lactone + NADPH + H+ (R01521, EC 1.1.1.47). Catalysed by glucose 1-dehydrogenase: OH143_04435.
- beta-D-Glucose <=> beta-D-Glucose 6-phosphate. ATP + beta-D-Glucose <=> ADP + beta-D-Glucose 6-phosphate (R01600, EC 2.7.1.2). Catalysed by glucokinase: OH143_06710.
- alpha-D-Glucose <=> alpha-D-Glucose 6-phosphate. ATP + alpha-D-Glucose <=> ADP + alpha-D-Glucose 6-phosphate (R01786, EC 2.7.1.2). Catalysed by glucokinase: OH143_06710.
- D-Glucose 1-phosphate <=> alpha-D-Glucose 6-phosphate (R00959, EC 5.4.2.2). Catalysed by phosphomannomutase / phosphoglucomutase: glmM (OH143_10490).
- Benzoyl phosphate <=> Benzoate. Benzoyl phosphate + H2O <=> Benzoate + Orthophosphate (R01421, EC 3.6.1.7). Catalysed by acylphosphatase: OH143_10480.
- O-Phospho-L-homoserine <=> L-Threonine. O-Phospho-L-homoserine + H2O <=> L-Threonine + Orthophosphate (R01466, EC 4.2.3.1). Catalysed by threonine synthase: thrC (OH143_10285).
- L-Homoserine <=> L-Aspartate 4-semialdehyde. L-Homoserine + NAD+ <=> L-Aspartate 4-semialdehyde + NADH + H+ (R01773, EC 1.1.1.3). Catalysed by homoserine dehydrogenase: OH143_11580.
- L-Homoserine <=> L-Aspartate 4-semialdehyde. L-Homoserine + NADP+ <=> L-Aspartate 4-semialdehyde + NADPH + H+ (R01775, EC 1.1.1.3). Catalysed by homoserine dehydrogenase: OH143_11580.
- N-Succinyl-LL-2,6-diaminoheptanedioate <=> LL-2,6-Diaminoheptanedioate. N-Succinyl-LL-2,6-diaminoheptanedioate + H2O <=> Succinate + LL-2,6-Diaminoheptanedioate (R02734, EC 3.5.1.18). Catalysed by succinyl-diaminopimelate desuccinylase: OH143_01550.
- LL-2,6-Diaminoheptanedioate <=> meso-2,6-Diaminoheptanedioate (R02735, EC 5.1.1.7). Catalysed by diaminopimelate epimerase: dapF (OH143_05085).
- meso-2,6-Diaminoheptanedioate <=> L-Lysine. meso-2,6-Diaminoheptanedioate <=> L-Lysine + CO2 (R00451, EC 4.1.1.20). Catalysed by diaminopimelate decarboxylase: lysA (OH143_03835).
- L-Fuculose 1-phosphate <=> (S)-Lactaldehyde + Glycerone phosphate. L-Fuculose 1-phosphate <=> Glycerone phosphate + (S)-Lactaldehyde (R02262, EC 4.1.2.17). Catalysed by L-fuculose-phosphate aldolase: OH143_02520.
- 2,3,4,5-Tetrahydrodipicolinate <=> (2S,4S)-4-Hydroxy-2,3,4,5-tetrahydrodipicolinate. 2,3,4,5-Tetrahydrodipicolinate + NAD+ + H2O <=> (2S,4S)-4-Hydroxy-2,3,4,5-tetrahydrodipicolinate + NADH + H+ (R04198, EC 1.17.1.8). Catalysed by 4-hydroxy-tetrahydrodipicolinate reductase: dapB (OH143_01500).
- 2,3,4,5-Tetrahydrodipicolinate <=> (2S,4S)-4-Hydroxy-2,3,4,5-tetrahydrodipicolinate. 2,3,4,5-Tetrahydrodipicolinate + NADP+ + H2O <=> (2S,4S)-4-Hydroxy-2,3,4,5-tetrahydrodipicolinate + NADPH + H+ (R04199, EC 1.17.1.8). Catalysed by 4-hydroxy-tetrahydrodipicolinate reductase: dapB.
- Protoanemonin <=> cis-Acetylacrylate. Protoanemonin + H2O <=> cis-Acetylacrylate (R05510, EC 3.1.1.45). Catalysed by carboxymethylenebutenolidase: OH143_11290.
- N-Succinyl-LL-2,6-diaminoheptanedioate <=> N-Succinyl-2-L-amino-6-oxoheptanedioate. N-Succinyl-LL-2,6-diaminoheptanedioate + 2-Oxoglutarate <=> N-Succinyl-2-L-amino-6-oxoheptanedioate + L-Glutamate (R04475, EC 2.6.1.17). Catalysed by acetylornithine/N-succinyldiaminopimelate aminotransferase: OH143_03760.
- cis-4-Carboxymethylenebut-2-en-4-olide <=> 2-Maleylacetate. cis-4-Carboxymethylenebut-2-en-4-olide + H2O <=> 2-Maleylacetate (R03893, EC 3.1.1.45). Catalysed by carboxymethylenebutenolidase: OH143_11290.
- cis-2-Chloro-4-carboxymethylenebut-2-en-1,4-olide <=> 2-Chloromaleylacetate. cis-2-Chloro-4-carboxymethylenebut-2-en-1,4-olide + H2O <=> 2-Chloromaleylacetate (R05511, EC 3.1.1.45). Catalysed by carboxymethylenebutenolidase: OH143_11290.
- trans-4-Carboxymethylenebut-2-en-4-olide <=> 2-Maleylacetate. trans-4-Carboxymethylenebut-2-en-4-olide + H2O <=> 2-Maleylacetate (R06838, EC 3.1.1.45). Catalysed by carboxymethylenebutenolidase: OH143_11290.
- 2,5-Dichloro-carboxymethylenebut-2-en-4-olide <=> 2,5-Dichloro-4-oxohex-2-enedioate. 2,5-Dichloro-carboxymethylenebut-2-en-4-olide + H2O <=> 2,5-Dichloro-4-oxohex-2-enedioate (R06835, EC 3.1.1.45). Catalysed by carboxymethylenebutenolidase: OH143_11290.
- 2,4-Diamino-6-nitrotoluene <=> 2,4-Diamino-6-hydroxylaminotoluene (R08034, EC 1.2.7.1). Catalysed by pyruvate ferredoxin oxidoreductase alpha subunit: porA; pyruvate ferredoxin oxidoreductase beta subunit: OH143_05865, OH143_10270; pyruvate ferredoxin oxidoreductase delta subunit: OH143_05880, OH143_10260; pyruvate ferredoxin oxidoreductase gamma subunit: OH143_05875, OH143_10255.
- 5-Fluoromuconolactone <=> 2-Maleylacetate. 5-Fluoromuconolactone + H2O <=> 2-Maleylacetate + Hydrofluoric acid (R08120, EC 3.1.1.45). Catalysed by carboxymethylenebutenolidase: OH143_11290.
- 4-Fluoromuconolactone <=> 2-Maleylacetate. 4-Fluoromuconolactone + H2O <=> 2-Maleylacetate + Hydrofluoric acid (R08121, EC 3.1.1.45). Catalysed by carboxymethylenebutenolidase: OH143_11290.
- 2,3,5-Trichlorodienelactone <=> 2,3,5-Trichloromaleylacetate. 2,3,5-Trichlorodienelactone + H2O <=> 2,3,5-Trichloromaleylacetate (R09136, EC 3.1.1.45). Catalysed by carboxymethylenebutenolidase: OH143_11290.
- 3-Chloro-2-methyldienelactone <=> 3-Chloro-2-methylmaleylacetate. 3-Chloro-2-methyldienelactone + H2O <=> 3-Chloro-2-methylmaleylacetate (R09220, EC 3.1.1.45). Catalysed by carboxymethylenebutenolidase: OH143_11290.
- 2-Chloro-5-methyl-cis-dienelactone <=> 2-Chloro-5-methylmaleylacetate. 2-Chloro-5-methyl-cis-dienelactone + H2O <=> 2-Chloro-5-methylmaleylacetate (R09222, EC 3.1.1.45). Catalysed by carboxymethylenebutenolidase: OH143_11290.

Other genes on the map:
- atwA (OH143_04605): methyl coenzyme M reductase system, component A2 [K00400]
- mcrC (OH143_09795): methyl-coenzyme M reductase I operon protein C [K03421]
- mcrD (OH143_08580): methyl-coenzyme M reductase operon protein D [K03422]
- mcrD (OH143_09800): methyl-coenzyme M reductase operon protein D [K03422]

Modules complete in this genome:
- F420 biosynthesis, archaea (M00378)
- Incomplete reductive citrate cycle, acetyl-CoA => oxoglutarate (M00620)
- 2-Oxocarboxylic acid chain extension, 2-oxoglutarate => 2-oxoadipate => 2-oxopimelate => 2-oxosuberate (M00608)
- Methanogenesis, CO2 => methane (M00567)
- Pentose phosphate pathway, archaea, fructose-6P => ribose-5P (M00580)

Related pathways:
- Glycolysis / Gluconeogenesis; Citrate cycle (TCA cycle); Pentose phosphate pathway; Fructose and mannose metabolism; Purine metabolism; Glycine, serine and threonine metabolism; Lysine biosynthesis; Lysine degradation; Tyrosine metabolism; Phenylalanine metabolism; Chlorocyclohexane and chlorobenzene degradation; Benzoate degradation; Fluorobenzoate degradation; Inositol phosphate metabolism; Pyruvate metabolism; Toluene degradation; Aminobenzoate degradation; Glyoxylate and dicarboxylate metabolism; Methane metabolism; Carbon fixation pathways in prokaryotes; Vitamin B6 metabolism; Nicotinate and nicotinamide metabolism; Nitrogen metabolism; Sulfur metabolism
